Reactions with no subsystem in Saccharomyces cerevisiae S288C (part 91 of 121)
Subsystem of modelSCE_Hemoglobin (edkerk/pcSecYeastSpecies), a genome-scale metabolic model of Saccharomyces cerevisiae S288C. It holds 21256 reactions and 874 genes.

18521. r_YHR109W_peptide_translation
   2346 H2O + 1173 ATP + 1173 GTP + 25 Ala-tRNA(Ala) + 28 Arg-tRNA(Arg) + 30 Asn-tRNA(Asn) + 44 Asp-tRNA(Asp) + 8 Cys-tRNA(Cys) + 18 Gln-tRNA(Gln) + 48 Glu-tRNA(Glu) + 12 Gly-tRNA(Gly) + 13 His-tRNA(His) + 46 Ile-tRNA(Ile) + 59 Leu-tRNA(Leu) + 33 Lys-tRNA(Lys) + 12 Met-tRNA(Met) + 44 Phe-tRNA(Phe) + 29 Pro-tRNA(Pro) + 48 Ser-tRNA(Ser) + 38 Thr-tRNA(Thr) + 5 Trp-tRNA(Trp) + 23 Tyr-tRNA(Tyr) + 23 Val-tRNA(Val) -> 2346 H+ + 2346 phosphate + 1173 ADP + 1173 GDP + 25 tRNA(Ala) + 28 tRNA(Arg) + 30 tRNA(Asn) + 44 tRNA(Asp) + 8 tRNA(Cys) + 18 tRNA(Gln) + 48 tRNA(Glu) + 12 tRNA(Gly) + 13 tRNA(His) + 46 tRNA(Ile) + 59 tRNA(Leu) + 33 tRNA(Lys) + 12 tRNA(Met) + 44 tRNA(Phe) + 29 tRNA(Pro) + 48 tRNA(Ser) + 38 tRNA(Thr) + 5 tRNA(Trp) + 23 tRNA(Tyr) + 23 tRNA(Val) + YHR109W_peptide  (cytoplasm)

18522. r_YHR116W_peptide_translation
   610 H2O + 305 ATP + 305 GTP + 6 Ala-tRNA(Ala) + 10 Arg-tRNA(Arg) + 12 Asn-tRNA(Asn) + 12 Asp-tRNA(Asp) + 4 Cys-tRNA(Cys) + 9 Gln-tRNA(Gln) + 8 Glu-tRNA(Glu) + 3 Gly-tRNA(Gly) + Ile-tRNA(Ile) + 5 Leu-tRNA(Leu) + 11 Lys-tRNA(Lys) + 4 Met-tRNA(Met) + 4 Phe-tRNA(Phe) + 12 Pro-tRNA(Pro) + 23 Ser-tRNA(Ser) + 13 Thr-tRNA(Thr) + 2 Trp-tRNA(Trp) + 9 Tyr-tRNA(Tyr) + 4 Val-tRNA(Val) -> 610 H+ + 610 phosphate + 305 ADP + 305 GDP + 6 tRNA(Ala) + 10 tRNA(Arg) + 12 tRNA(Asn) + 12 tRNA(Asp) + 4 tRNA(Cys) + 9 tRNA(Gln) + 8 tRNA(Glu) + 3 tRNA(Gly) + tRNA(Ile) + 5 tRNA(Leu) + 11 tRNA(Lys) + 4 tRNA(Met) + 4 tRNA(Phe) + 12 tRNA(Pro) + 23 tRNA(Ser) + 13 tRNA(Thr) + 2 tRNA(Trp) + 9 tRNA(Tyr) + 4 tRNA(Val) + YHR116W_peptide  (cytoplasm)

18523. r_YHR119W_peptide_translation
   4326 H2O + 2163 ATP + 2163 GTP + 63 Ala-tRNA(Ala) + 70 Arg-tRNA(Arg) + 68 Asn-tRNA(Asn) + 57 Asp-tRNA(Asp) + 13 Cys-tRNA(Cys) + 41 Gln-tRNA(Gln) + 90 Glu-tRNA(Glu) + 45 Gly-tRNA(Gly) + 34 His-tRNA(His) + 67 Ile-tRNA(Ile) + 83 Leu-tRNA(Leu) + 100 Lys-tRNA(Lys) + 15 Met-tRNA(Met) + 38 Phe-tRNA(Phe) + 52 Pro-tRNA(Pro) + 107 Ser-tRNA(Ser) + 47 Thr-tRNA(Thr) + 4 Trp-tRNA(Trp) + 47 Tyr-tRNA(Tyr) + 40 Val-tRNA(Val) -> 4326 H+ + 4326 phosphate + 2163 ADP + 2163 GDP + 63 tRNA(Ala) + 70 tRNA(Arg) + 68 tRNA(Asn) + 57 tRNA(Asp) + 13 tRNA(Cys) + 41 tRNA(Gln) + 90 tRNA(Glu) + 45 tRNA(Gly) + 34 tRNA(His) + 67 tRNA(Ile) + 83 tRNA(Leu) + 100 tRNA(Lys) + 15 tRNA(Met) + 38 tRNA(Phe) + 52 tRNA(Pro) + 107 tRNA(Ser) + 47 tRNA(Thr) + 4 tRNA(Trp) + 47 tRNA(Tyr) + 40 tRNA(Val) + YHR119W_peptide  (cytoplasm)

18524. r_YHR123W_peptide_translation
   1570 H2O + 785 ATP + 785 GTP + 19 Ala-tRNA(Ala) + 9 Arg-tRNA(Arg) + 17 Asn-tRNA(Asn) + 16 Asp-tRNA(Asp) + 6 Cys-tRNA(Cys) + 11 Gln-tRNA(Gln) + 12 Glu-tRNA(Glu) + 23 Gly-tRNA(Gly) + 10 His-tRNA(His) + 36 Ile-tRNA(Ile) + 44 Leu-tRNA(Leu) + 14 Lys-tRNA(Lys) + 12 Met-tRNA(Met) + 33 Phe-tRNA(Phe) + 13 Pro-tRNA(Pro) + 35 Ser-tRNA(Ser) + 26 Thr-tRNA(Thr) + 8 Trp-tRNA(Trp) + 22 Tyr-tRNA(Tyr) + 26 Val-tRNA(Val) -> 1570 H+ + 1570 phosphate + 785 ADP + 785 GDP + 19 tRNA(Ala) + 9 tRNA(Arg) + 17 tRNA(Asn) + 16 tRNA(Asp) + 6 tRNA(Cys) + 11 tRNA(Gln) + 12 tRNA(Glu) + 23 tRNA(Gly) + 10 tRNA(His) + 36 tRNA(Ile) + 44 tRNA(Leu) + 14 tRNA(Lys) + 12 tRNA(Met) + 33 tRNA(Phe) + 13 tRNA(Pro) + 35 tRNA(Ser) + 26 tRNA(Thr) + 8 tRNA(Trp) + 22 tRNA(Tyr) + 26 tRNA(Val) + YHR123W_peptide  (cytoplasm)

18525. r_YHR128W_peptide_translation
   870 H2O + 435 ATP + 435 GTP + 8 Ala-tRNA(Ala) + 15 Arg-tRNA(Arg) + 9 Asn-tRNA(Asn) + 11 Asp-tRNA(Asp) + 5 Cys-tRNA(Cys) + 6 Gln-tRNA(Gln) + 19 Glu-tRNA(Glu) + 17 Gly-tRNA(Gly) + 2 His-tRNA(His) + 18 Ile-tRNA(Ile) + 24 Leu-tRNA(Leu) + 12 Lys-tRNA(Lys) + 6 Met-tRNA(Met) + 10 Phe-tRNA(Phe) + 10 Pro-tRNA(Pro) + 10 Ser-tRNA(Ser) + 10 Thr-tRNA(Thr) + 10 Tyr-tRNA(Tyr) + 15 Val-tRNA(Val) -> 870 H+ + 870 phosphate + 435 ADP + 435 GDP + 8 tRNA(Ala) + 15 tRNA(Arg) + 9 tRNA(Asn) + 11 tRNA(Asp) + 5 tRNA(Cys) + 6 tRNA(Gln) + 19 tRNA(Glu) + 17 tRNA(Gly) + 2 tRNA(His) + 18 tRNA(Ile) + 24 tRNA(Leu) + 12 tRNA(Lys) + 6 tRNA(Met) + 10 tRNA(Phe) + 10 tRNA(Pro) + 10 tRNA(Ser) + 10 tRNA(Thr) + 10 tRNA(Tyr) + 15 tRNA(Val) + YHR128W_peptide  (cytoplasm)

18526. r_YHR137W_peptide_translation
   2058 H2O + 1029 ATP + 1029 GTP + 30 Ala-tRNA(Ala) + 22 Arg-tRNA(Arg) + 27 Asn-tRNA(Asn) + 36 Asp-tRNA(Asp) + 2 Cys-tRNA(Cys) + 18 Gln-tRNA(Gln) + 29 Glu-tRNA(Glu) + 23 Gly-tRNA(Gly) + 6 His-tRNA(His) + 34 Ile-tRNA(Ile) + 47 Leu-tRNA(Leu) + 33 Lys-tRNA(Lys) + 18 Met-tRNA(Met) + 32 Phe-tRNA(Phe) + 29 Pro-tRNA(Pro) + 46 Ser-tRNA(Ser) + 31 Thr-tRNA(Thr) + 8 Trp-tRNA(Trp) + 20 Tyr-tRNA(Tyr) + 23 Val-tRNA(Val) -> 2058 H+ + 2058 phosphate + 1029 ADP + 1029 GDP + 30 tRNA(Ala) + 22 tRNA(Arg) + 27 tRNA(Asn) + 36 tRNA(Asp) + 2 tRNA(Cys) + 18 tRNA(Gln) + 29 tRNA(Glu) + 23 tRNA(Gly) + 6 tRNA(His) + 34 tRNA(Ile) + 47 tRNA(Leu) + 33 tRNA(Lys) + 18 tRNA(Met) + 32 tRNA(Phe) + 29 tRNA(Pro) + 46 tRNA(Ser) + 31 tRNA(Thr) + 8 tRNA(Trp) + 20 tRNA(Tyr) + 23 tRNA(Val) + YHR137W_peptide  (cytoplasm)

18527. r_YHR144C_peptide_translation
   1254 H2O + 627 ATP + 627 GTP + 15 Ala-tRNA(Ala) + 23 Arg-tRNA(Arg) + 17 Asn-tRNA(Asn) + 16 Asp-tRNA(Asp) + 14 Cys-tRNA(Cys) + 12 Gln-tRNA(Gln) + 22 Glu-tRNA(Glu) + 15 Gly-tRNA(Gly) + 9 His-tRNA(His) + 20 Ile-tRNA(Ile) + 32 Leu-tRNA(Leu) + 18 Lys-tRNA(Lys) + 9 Met-tRNA(Met) + 13 Phe-tRNA(Phe) + 10 Pro-tRNA(Pro) + 19 Ser-tRNA(Ser) + 20 Thr-tRNA(Thr) + Trp-tRNA(Trp) + 8 Tyr-tRNA(Tyr) + 20 Val-tRNA(Val) -> 1254 H+ + 1254 phosphate + 627 ADP + 627 GDP + 15 tRNA(Ala) + 23 tRNA(Arg) + 17 tRNA(Asn) + 16 tRNA(Asp) + 14 tRNA(Cys) + 12 tRNA(Gln) + 22 tRNA(Glu) + 15 tRNA(Gly) + 9 tRNA(His) + 20 tRNA(Ile) + 32 tRNA(Leu) + 18 tRNA(Lys) + 9 tRNA(Met) + 13 tRNA(Phe) + 10 tRNA(Pro) + 19 tRNA(Ser) + 20 tRNA(Thr) + tRNA(Trp) + 8 tRNA(Tyr) + 20 tRNA(Val) + YHR144C_peptide  (cytoplasm)

18528. r_YHR162W_peptide_translation
   522 H2O + 261 ATP + 261 GTP + 9 Ala-tRNA(Ala) + 10 Arg-tRNA(Arg) + 5 Asn-tRNA(Asn) + 3 Asp-tRNA(Asp) + 2 Cys-tRNA(Cys) + 4 Gln-tRNA(Gln) + 4 Glu-tRNA(Glu) + 9 Gly-tRNA(Gly) + His-tRNA(His) + 9 Ile-tRNA(Ile) + 13 Leu-tRNA(Leu) + 7 Lys-tRNA(Lys) + 3 Met-tRNA(Met) + 8 Phe-tRNA(Phe) + 4 Pro-tRNA(Pro) + 16 Ser-tRNA(Ser) + 9 Thr-tRNA(Thr) + 5 Trp-tRNA(Trp) + 3 Tyr-tRNA(Tyr) + 6 Val-tRNA(Val) -> 522 H+ + 522 phosphate + 261 ADP + 261 GDP + 9 tRNA(Ala) + 10 tRNA(Arg) + 5 tRNA(Asn) + 3 tRNA(Asp) + 2 tRNA(Cys) + 4 tRNA(Gln) + 4 tRNA(Glu) + 9 tRNA(Gly) + tRNA(His) + 9 tRNA(Ile) + 13 tRNA(Leu) + 7 tRNA(Lys) + 3 tRNA(Met) + 8 tRNA(Phe) + 4 tRNA(Pro) + 16 tRNA(Ser) + 9 tRNA(Thr) + 5 tRNA(Trp) + 3 tRNA(Tyr) + 6 tRNA(Val) + YHR162W_peptide  (cytoplasm)

18529. r_YHR163W_peptide_translation
   1002 H2O + 501 ATP + 501 GTP + 16 Ala-tRNA(Ala) + 8 Arg-tRNA(Arg) + 9 Asn-tRNA(Asn) + 17 Asp-tRNA(Asp) + 4 Cys-tRNA(Cys) + 10 Gln-tRNA(Gln) + 17 Glu-tRNA(Glu) + 13 Gly-tRNA(Gly) + 5 His-tRNA(His) + 10 Ile-tRNA(Ile) + 25 Leu-tRNA(Leu) + 19 Lys-tRNA(Lys) + 4 Met-tRNA(Met) + 13 Phe-tRNA(Phe) + 12 Pro-tRNA(Pro) + 24 Ser-tRNA(Ser) + 14 Thr-tRNA(Thr) + 4 Trp-tRNA(Trp) + 6 Tyr-tRNA(Tyr) + 20 Val-tRNA(Val) -> 1002 H+ + 1002 phosphate + 501 ADP + 501 GDP + 16 tRNA(Ala) + 8 tRNA(Arg) + 9 tRNA(Asn) + 17 tRNA(Asp) + 4 tRNA(Cys) + 10 tRNA(Gln) + 17 tRNA(Glu) + 13 tRNA(Gly) + 5 tRNA(His) + 10 tRNA(Ile) + 25 tRNA(Leu) + 19 tRNA(Lys) + 4 tRNA(Met) + 13 tRNA(Phe) + 12 tRNA(Pro) + 24 tRNA(Ser) + 14 tRNA(Thr) + 4 tRNA(Trp) + 6 tRNA(Tyr) + 20 tRNA(Val) + YHR163W_peptide  (cytoplasm)

18530. r_YHR174W_peptide_translation
   1754 H2O + 877 ATP + 877 GTP + 58 Ala-tRNA(Ala) + 14 Arg-tRNA(Arg) + 21 Asn-tRNA(Asn) + 30 Asp-tRNA(Asp) + Cys-tRNA(Cys) + 9 Gln-tRNA(Gln) + 28 Glu-tRNA(Glu) + 35 Gly-tRNA(Gly) + 10 His-tRNA(His) + 20 Ile-tRNA(Ile) + 38 Leu-tRNA(Leu) + 35 Lys-tRNA(Lys) + 11 Met-tRNA(Met) + 15 Phe-tRNA(Phe) + 13 Pro-tRNA(Pro) + 30 Ser-tRNA(Ser) + 20 Thr-tRNA(Thr) + 5 Trp-tRNA(Trp) + 10 Tyr-tRNA(Tyr) + 35 Val-tRNA(Val) -> 1754 H+ + 1754 phosphate + 877 ADP + 877 GDP + 58 tRNA(Ala) + 14 tRNA(Arg) + 21 tRNA(Asn) + 30 tRNA(Asp) + tRNA(Cys) + 9 tRNA(Gln) + 28 tRNA(Glu) + 35 tRNA(Gly) + 10 tRNA(His) + 20 tRNA(Ile) + 38 tRNA(Leu) + 35 tRNA(Lys) + 11 tRNA(Met) + 15 tRNA(Phe) + 13 tRNA(Pro) + 30 tRNA(Ser) + 20 tRNA(Thr) + 5 tRNA(Trp) + 10 tRNA(Tyr) + 35 tRNA(Val) + YHR174W_peptide  (cytoplasm)

18531. r_YHR183W_peptide_translation
   1962 H2O + 981 ATP + 981 GTP + 47 Ala-tRNA(Ala) + 21 Arg-tRNA(Arg) + 21 Asn-tRNA(Asn) + 31 Asp-tRNA(Asp) + 7 Cys-tRNA(Cys) + 14 Gln-tRNA(Gln) + 27 Glu-tRNA(Glu) + 47 Gly-tRNA(Gly) + 9 His-tRNA(His) + 36 Ile-tRNA(Ile) + 42 Leu-tRNA(Leu) + 33 Lys-tRNA(Lys) + 12 Met-tRNA(Met) + 22 Phe-tRNA(Phe) + 21 Pro-tRNA(Pro) + 30 Ser-tRNA(Ser) + 19 Thr-tRNA(Thr) + 8 Trp-tRNA(Trp) + 15 Tyr-tRNA(Tyr) + 28 Val-tRNA(Val) -> 1962 H+ + 1962 phosphate + 981 ADP + 981 GDP + 47 tRNA(Ala) + 21 tRNA(Arg) + 21 tRNA(Asn) + 31 tRNA(Asp) + 7 tRNA(Cys) + 14 tRNA(Gln) + 27 tRNA(Glu) + 47 tRNA(Gly) + 9 tRNA(His) + 36 tRNA(Ile) + 42 tRNA(Leu) + 33 tRNA(Lys) + 12 tRNA(Met) + 22 tRNA(Phe) + 21 tRNA(Pro) + 30 tRNA(Ser) + 19 tRNA(Thr) + 8 tRNA(Trp) + 15 tRNA(Tyr) + 28 tRNA(Val) + YHR183W_peptide  (cytoplasm)

18532. r_YHR190W_peptide_translation
   1782 H2O + 891 ATP + 891 GTP + 21 Ala-tRNA(Ala) + 18 Arg-tRNA(Arg) + 22 Asn-tRNA(Asn) + 27 Asp-tRNA(Asp) + 8 Cys-tRNA(Cys) + 18 Gln-tRNA(Gln) + 33 Glu-tRNA(Glu) + 16 Gly-tRNA(Gly) + 14 His-tRNA(His) + 32 Ile-tRNA(Ile) + 64 Leu-tRNA(Leu) + 29 Lys-tRNA(Lys) + 12 Met-tRNA(Met) + 22 Phe-tRNA(Phe) + 16 Pro-tRNA(Pro) + 21 Ser-tRNA(Ser) + 20 Thr-tRNA(Thr) + 3 Trp-tRNA(Trp) + 23 Tyr-tRNA(Tyr) + 26 Val-tRNA(Val) -> 1782 H+ + 1782 phosphate + 891 ADP + 891 GDP + 21 tRNA(Ala) + 18 tRNA(Arg) + 22 tRNA(Asn) + 27 tRNA(Asp) + 8 tRNA(Cys) + 18 tRNA(Gln) + 33 tRNA(Glu) + 16 tRNA(Gly) + 14 tRNA(His) + 32 tRNA(Ile) + 64 tRNA(Leu) + 29 tRNA(Lys) + 12 tRNA(Met) + 22 tRNA(Phe) + 16 tRNA(Pro) + 21 tRNA(Ser) + 20 tRNA(Thr) + 3 tRNA(Trp) + 23 tRNA(Tyr) + 26 tRNA(Val) + YHR190W_peptide  (cytoplasm)

18533. r_YHR201C_peptide_translation
   1594 H2O + 797 ATP + 797 GTP + 18 Ala-tRNA(Ala) + 19 Arg-tRNA(Arg) + 22 Asn-tRNA(Asn) + 26 Asp-tRNA(Asp) + 5 Cys-tRNA(Cys) + 15 Gln-tRNA(Gln) + 34 Glu-tRNA(Glu) + 24 Gly-tRNA(Gly) + 7 His-tRNA(His) + 27 Ile-tRNA(Ile) + 43 Leu-tRNA(Leu) + 32 Lys-tRNA(Lys) + 9 Met-tRNA(Met) + 15 Phe-tRNA(Phe) + 9 Pro-tRNA(Pro) + 35 Ser-tRNA(Ser) + 9 Thr-tRNA(Thr) + 3 Trp-tRNA(Trp) + 14 Tyr-tRNA(Tyr) + 32 Val-tRNA(Val) -> 1594 H+ + 1594 phosphate + 797 ADP + 797 GDP + 18 tRNA(Ala) + 19 tRNA(Arg) + 22 tRNA(Asn) + 26 tRNA(Asp) + 5 tRNA(Cys) + 15 tRNA(Gln) + 34 tRNA(Glu) + 24 tRNA(Gly) + 7 tRNA(His) + 27 tRNA(Ile) + 43 tRNA(Leu) + 32 tRNA(Lys) + 9 tRNA(Met) + 15 tRNA(Phe) + 9 tRNA(Pro) + 35 tRNA(Ser) + 9 tRNA(Thr) + 3 tRNA(Trp) + 14 tRNA(Tyr) + 32 tRNA(Val) + YHR201C_peptide  (cytoplasm)

18534. r_YHR208W_peptide_translation
   1578 H2O + 789 ATP + 789 GTP + 30 Ala-tRNA(Ala) + 17 Arg-tRNA(Arg) + 19 Asn-tRNA(Asn) + 15 Asp-tRNA(Asp) + 4 Cys-tRNA(Cys) + 15 Gln-tRNA(Gln) + 23 Glu-tRNA(Glu) + 34 Gly-tRNA(Gly) + 6 His-tRNA(His) + 21 Ile-tRNA(Ile) + 40 Leu-tRNA(Leu) + 28 Lys-tRNA(Lys) + 8 Met-tRNA(Met) + 14 Phe-tRNA(Phe) + 26 Pro-tRNA(Pro) + 17 Ser-tRNA(Ser) + 32 Thr-tRNA(Thr) + 8 Trp-tRNA(Trp) + 15 Tyr-tRNA(Tyr) + 22 Val-tRNA(Val) -> 1578 H+ + 1578 phosphate + 789 ADP + 789 GDP + 30 tRNA(Ala) + 17 tRNA(Arg) + 19 tRNA(Asn) + 15 tRNA(Asp) + 4 tRNA(Cys) + 15 tRNA(Gln) + 23 tRNA(Glu) + 34 tRNA(Gly) + 6 tRNA(His) + 21 tRNA(Ile) + 40 tRNA(Leu) + 28 tRNA(Lys) + 8 tRNA(Met) + 14 tRNA(Phe) + 26 tRNA(Pro) + 17 tRNA(Ser) + 32 tRNA(Thr) + 8 tRNA(Trp) + 15 tRNA(Tyr) + 22 tRNA(Val) + YHR208W_peptide  (cytoplasm)

18535. r_YHR215W_peptide_translation
   1874 H2O + 937 ATP + 937 GTP + 29 Ala-tRNA(Ala) + 15 Arg-tRNA(Arg) + 33 Asn-tRNA(Asn) + 33 Asp-tRNA(Asp) + 9 Cys-tRNA(Cys) + 16 Gln-tRNA(Gln) + 24 Glu-tRNA(Glu) + 30 Gly-tRNA(Gly) + 9 His-tRNA(His) + 23 Ile-tRNA(Ile) + 35 Leu-tRNA(Leu) + 25 Lys-tRNA(Lys) + 9 Met-tRNA(Met) + 26 Phe-tRNA(Phe) + 13 Pro-tRNA(Pro) + 39 Ser-tRNA(Ser) + 37 Thr-tRNA(Thr) + 7 Trp-tRNA(Trp) + 28 Tyr-tRNA(Tyr) + 28 Val-tRNA(Val) -> 1874 H+ + 1874 phosphate + 937 ADP + 937 GDP + 29 tRNA(Ala) + 15 tRNA(Arg) + 33 tRNA(Asn) + 33 tRNA(Asp) + 9 tRNA(Cys) + 16 tRNA(Gln) + 24 tRNA(Glu) + 30 tRNA(Gly) + 9 tRNA(His) + 23 tRNA(Ile) + 35 tRNA(Leu) + 25 tRNA(Lys) + 9 tRNA(Met) + 26 tRNA(Phe) + 13 tRNA(Pro) + 39 tRNA(Ser) + 37 tRNA(Thr) + 7 tRNA(Trp) + 28 tRNA(Tyr) + 28 tRNA(Val) + YHR215W_peptide  (cytoplasm)

18536. r_YHR216W_peptide_translation
   2098 H2O + 1049 ATP + 1049 GTP + 36 Ala-tRNA(Ala) + 23 Arg-tRNA(Arg) + 29 Asn-tRNA(Asn) + 26 Asp-tRNA(Asp) + 8 Cys-tRNA(Cys) + 21 Gln-tRNA(Gln) + 25 Glu-tRNA(Glu) + 53 Gly-tRNA(Gly) + 7 His-tRNA(His) + 29 Ile-tRNA(Ile) + 50 Leu-tRNA(Leu) + 34 Lys-tRNA(Lys) + 21 Met-tRNA(Met) + 18 Phe-tRNA(Phe) + 16 Pro-tRNA(Pro) + 39 Ser-tRNA(Ser) + 35 Thr-tRNA(Thr) + Trp-tRNA(Trp) + 13 Tyr-tRNA(Tyr) + 40 Val-tRNA(Val) -> 2098 H+ + 2098 phosphate + 1049 ADP + 1049 GDP + 36 tRNA(Ala) + 23 tRNA(Arg) + 29 tRNA(Asn) + 26 tRNA(Asp) + 8 tRNA(Cys) + 21 tRNA(Gln) + 25 tRNA(Glu) + 53 tRNA(Gly) + 7 tRNA(His) + 29 tRNA(Ile) + 50 tRNA(Leu) + 34 tRNA(Lys) + 21 tRNA(Met) + 18 tRNA(Phe) + 16 tRNA(Pro) + 39 tRNA(Ser) + 35 tRNA(Thr) + tRNA(Trp) + 13 tRNA(Tyr) + 40 tRNA(Val) + YHR216W_peptide  (cytoplasm)

18537. r_YIL002C_peptide_translation
   3790 H2O + 1895 ATP + 1895 GTP + 38 Ala-tRNA(Ala) + 44 Arg-tRNA(Arg) + 39 Asn-tRNA(Asn) + 62 Asp-tRNA(Asp) + 10 Cys-tRNA(Cys) + 28 Gln-tRNA(Gln) + 67 Glu-tRNA(Glu) + 51 Gly-tRNA(Gly) + 18 His-tRNA(His) + 75 Ile-tRNA(Ile) + 84 Leu-tRNA(Leu) + 78 Lys-tRNA(Lys) + 14 Met-tRNA(Met) + 48 Phe-tRNA(Phe) + 38 Pro-tRNA(Pro) + 86 Ser-tRNA(Ser) + 49 Thr-tRNA(Thr) + 13 Trp-tRNA(Trp) + 45 Tyr-tRNA(Tyr) + 60 Val-tRNA(Val) -> 3790 H+ + 3790 phosphate + 1895 ADP + 1895 GDP + 38 tRNA(Ala) + 44 tRNA(Arg) + 39 tRNA(Asn) + 62 tRNA(Asp) + 10 tRNA(Cys) + 28 tRNA(Gln) + 67 tRNA(Glu) + 51 tRNA(Gly) + 18 tRNA(His) + 75 tRNA(Ile) + 84 tRNA(Leu) + 78 tRNA(Lys) + 14 tRNA(Met) + 48 tRNA(Phe) + 38 tRNA(Pro) + 86 tRNA(Ser) + 49 tRNA(Thr) + 13 tRNA(Trp) + 45 tRNA(Tyr) + 60 tRNA(Val) + YIL002C_peptide  (cytoplasm)

18538. r_YIL006W_peptide_translation
   1498 H2O + 749 ATP + 749 GTP + 25 Ala-tRNA(Ala) + 18 Arg-tRNA(Arg) + 13 Asn-tRNA(Asn) + 11 Asp-tRNA(Asp) + 5 Cys-tRNA(Cys) + 17 Gln-tRNA(Gln) + 18 Glu-tRNA(Glu) + 22 Gly-tRNA(Gly) + 10 His-tRNA(His) + 27 Ile-tRNA(Ile) + 39 Leu-tRNA(Leu) + 16 Lys-tRNA(Lys) + 10 Met-tRNA(Met) + 24 Phe-tRNA(Phe) + 21 Pro-tRNA(Pro) + 31 Ser-tRNA(Ser) + 28 Thr-tRNA(Thr) + 3 Trp-tRNA(Trp) + 16 Tyr-tRNA(Tyr) + 20 Val-tRNA(Val) -> 1498 H+ + 1498 phosphate + 749 ADP + 749 GDP + 25 tRNA(Ala) + 18 tRNA(Arg) + 13 tRNA(Asn) + 11 tRNA(Asp) + 5 tRNA(Cys) + 17 tRNA(Gln) + 18 tRNA(Glu) + 22 tRNA(Gly) + 10 tRNA(His) + 27 tRNA(Ile) + 39 tRNA(Leu) + 16 tRNA(Lys) + 10 tRNA(Met) + 24 tRNA(Phe) + 21 tRNA(Pro) + 31 tRNA(Ser) + 28 tRNA(Thr) + 3 tRNA(Trp) + 16 tRNA(Tyr) + 20 tRNA(Val) + YIL006W_peptide  (cytoplasm)

18539. r_YIL009W_peptide_translation
   2782 H2O + 1391 ATP + 1391 GTP + 45 Ala-tRNA(Ala) + 28 Arg-tRNA(Arg) + 29 Asn-tRNA(Asn) + 29 Asp-tRNA(Asp) + 10 Cys-tRNA(Cys) + 13 Gln-tRNA(Gln) + 49 Glu-tRNA(Glu) + 51 Gly-tRNA(Gly) + 16 His-tRNA(His) + 56 Ile-tRNA(Ile) + 52 Leu-tRNA(Leu) + 67 Lys-tRNA(Lys) + 19 Met-tRNA(Met) + 28 Phe-tRNA(Phe) + 28 Pro-tRNA(Pro) + 44 Ser-tRNA(Ser) + 34 Thr-tRNA(Thr) + 11 Trp-tRNA(Trp) + 27 Tyr-tRNA(Tyr) + 59 Val-tRNA(Val) -> 2782 H+ + 2782 phosphate + 1391 ADP + 1391 GDP + 45 tRNA(Ala) + 28 tRNA(Arg) + 29 tRNA(Asn) + 29 tRNA(Asp) + 10 tRNA(Cys) + 13 tRNA(Gln) + 49 tRNA(Glu) + 51 tRNA(Gly) + 16 tRNA(His) + 56 tRNA(Ile) + 52 tRNA(Leu) + 67 tRNA(Lys) + 19 tRNA(Met) + 28 tRNA(Phe) + 28 tRNA(Pro) + 44 tRNA(Ser) + 34 tRNA(Thr) + 11 tRNA(Trp) + 27 tRNA(Tyr) + 59 tRNA(Val) + YIL009W_peptide  (cytoplasm)

18540. r_YIL010W_peptide_translation
   866 H2O + 433 ATP + 433 GTP + 14 Ala-tRNA(Ala) + 12 Arg-tRNA(Arg) + 11 Asn-tRNA(Asn) + 10 Asp-tRNA(Asp) + 2 Cys-tRNA(Cys) + 7 Gln-tRNA(Gln) + 19 Glu-tRNA(Glu) + 10 Gly-tRNA(Gly) + 3 His-tRNA(His) + 12 Ile-tRNA(Ile) + 18 Leu-tRNA(Leu) + 25 Lys-tRNA(Lys) + 3 Met-tRNA(Met) + 10 Phe-tRNA(Phe) + 12 Pro-tRNA(Pro) + 20 Ser-tRNA(Ser) + 8 Thr-tRNA(Thr) + 4 Tyr-tRNA(Tyr) + 16 Val-tRNA(Val) -> 866 H+ + 866 phosphate + 433 ADP + 433 GDP + 14 tRNA(Ala) + 12 tRNA(Arg) + 11 tRNA(Asn) + 10 tRNA(Asp) + 2 tRNA(Cys) + 7 tRNA(Gln) + 19 tRNA(Glu) + 10 tRNA(Gly) + 3 tRNA(His) + 12 tRNA(Ile) + 18 tRNA(Leu) + 25 tRNA(Lys) + 3 tRNA(Met) + 10 tRNA(Phe) + 12 tRNA(Pro) + 20 tRNA(Ser) + 8 tRNA(Thr) + 4 tRNA(Tyr) + 16 tRNA(Val) + YIL010W_peptide  (cytoplasm)

18541. r_YIL013C_peptide_translation
   5650 H2O + 2825 ATP + 2825 GTP + 80 Ala-tRNA(Ala) + 50 Arg-tRNA(Arg) + 71 Asn-tRNA(Asn) + 67 Asp-tRNA(Asp) + 33 Cys-tRNA(Cys) + 51 Gln-tRNA(Gln) + 69 Glu-tRNA(Glu) + 69 Gly-tRNA(Gly) + 35 His-tRNA(His) + 98 Ile-tRNA(Ile) + 143 Leu-tRNA(Leu) + 76 Lys-tRNA(Lys) + 33 Met-tRNA(Met) + 98 Phe-tRNA(Phe) + 52 Pro-tRNA(Pro) + 124 Ser-tRNA(Ser) + 86 Thr-tRNA(Thr) + 20 Trp-tRNA(Trp) + 65 Tyr-tRNA(Tyr) + 92 Val-tRNA(Val) -> 5650 H+ + 5650 phosphate + 2825 ADP + 2825 GDP + 80 tRNA(Ala) + 50 tRNA(Arg) + 71 tRNA(Asn) + 67 tRNA(Asp) + 33 tRNA(Cys) + 51 tRNA(Gln) + 69 tRNA(Glu) + 69 tRNA(Gly) + 35 tRNA(His) + 98 tRNA(Ile) + 143 tRNA(Leu) + 76 tRNA(Lys) + 33 tRNA(Met) + 98 tRNA(Phe) + 52 tRNA(Pro) + 124 tRNA(Ser) + 86 tRNA(Thr) + 20 tRNA(Trp) + 65 tRNA(Tyr) + 92 tRNA(Val) + YIL013C_peptide  (cytoplasm)

18542. r_YIL020C_peptide_translation
   1050 H2O + 525 ATP + 525 GTP + 11 Ala-tRNA(Ala) + 10 Arg-tRNA(Arg) + 11 Asn-tRNA(Asn) + 23 Asp-tRNA(Asp) + 8 Cys-tRNA(Cys) + 10 Gln-tRNA(Gln) + 17 Glu-tRNA(Glu) + 22 Gly-tRNA(Gly) + 6 His-tRNA(His) + 12 Ile-tRNA(Ile) + 30 Leu-tRNA(Leu) + 24 Lys-tRNA(Lys) + 3 Met-tRNA(Met) + 11 Phe-tRNA(Phe) + 4 Pro-tRNA(Pro) + 13 Ser-tRNA(Ser) + 15 Thr-tRNA(Thr) + 7 Trp-tRNA(Trp) + 6 Tyr-tRNA(Tyr) + 19 Val-tRNA(Val) -> 1050 H+ + 1050 phosphate + 525 ADP + 525 GDP + 11 tRNA(Ala) + 10 tRNA(Arg) + 11 tRNA(Asn) + 23 tRNA(Asp) + 8 tRNA(Cys) + 10 tRNA(Gln) + 17 tRNA(Glu) + 22 tRNA(Gly) + 6 tRNA(His) + 12 tRNA(Ile) + 30 tRNA(Leu) + 24 tRNA(Lys) + 3 tRNA(Met) + 11 tRNA(Phe) + 4 tRNA(Pro) + 13 tRNA(Ser) + 15 tRNA(Thr) + 7 tRNA(Trp) + 6 tRNA(Tyr) + 19 tRNA(Val) + YIL020C_peptide  (cytoplasm)

18543. r_YIL023C_peptide_translation
   1390 H2O + 695 ATP + 695 GTP + 29 Ala-tRNA(Ala) + 7 Arg-tRNA(Arg) + 12 Asn-tRNA(Asn) + 11 Asp-tRNA(Asp) + 4 Cys-tRNA(Cys) + 11 Gln-tRNA(Gln) + 11 Glu-tRNA(Glu) + 25 Gly-tRNA(Gly) + 20 His-tRNA(His) + 29 Ile-tRNA(Ile) + 41 Leu-tRNA(Leu) + 11 Lys-tRNA(Lys) + 11 Met-tRNA(Met) + 22 Phe-tRNA(Phe) + 11 Pro-tRNA(Pro) + 39 Ser-tRNA(Ser) + 21 Thr-tRNA(Thr) + 2 Trp-tRNA(Trp) + 6 Tyr-tRNA(Tyr) + 24 Val-tRNA(Val) -> 1390 H+ + 1390 phosphate + 695 ADP + 695 GDP + 29 tRNA(Ala) + 7 tRNA(Arg) + 12 tRNA(Asn) + 11 tRNA(Asp) + 4 tRNA(Cys) + 11 tRNA(Gln) + 11 tRNA(Glu) + 25 tRNA(Gly) + 20 tRNA(His) + 29 tRNA(Ile) + 41 tRNA(Leu) + 11 tRNA(Lys) + 11 tRNA(Met) + 22 tRNA(Phe) + 11 tRNA(Pro) + 39 tRNA(Ser) + 21 tRNA(Thr) + 2 tRNA(Trp) + 6 tRNA(Tyr) + 24 tRNA(Val) + YIL023C_peptide  (cytoplasm)

18544. r_YIL043C_peptide_translation
   1142 H2O + 571 ATP + 571 GTP + 14 Ala-tRNA(Ala) + 10 Arg-tRNA(Arg) + 10 Asn-tRNA(Asn) + 19 Asp-tRNA(Asp) + 2 Cys-tRNA(Cys) + 8 Gln-tRNA(Gln) + 11 Glu-tRNA(Glu) + 22 Gly-tRNA(Gly) + 8 His-tRNA(His) + 25 Ile-tRNA(Ile) + 24 Leu-tRNA(Leu) + 24 Lys-tRNA(Lys) + 12 Met-tRNA(Met) + 11 Phe-tRNA(Phe) + 18 Pro-tRNA(Pro) + 15 Ser-tRNA(Ser) + 16 Thr-tRNA(Thr) + Trp-tRNA(Trp) + 9 Tyr-tRNA(Tyr) + 26 Val-tRNA(Val) -> 1142 H+ + 1142 phosphate + 571 ADP + 571 GDP + 14 tRNA(Ala) + 10 tRNA(Arg) + 10 tRNA(Asn) + 19 tRNA(Asp) + 2 tRNA(Cys) + 8 tRNA(Gln) + 11 tRNA(Glu) + 22 tRNA(Gly) + 8 tRNA(His) + 25 tRNA(Ile) + 24 tRNA(Leu) + 24 tRNA(Lys) + 12 tRNA(Met) + 11 tRNA(Phe) + 18 tRNA(Pro) + 15 tRNA(Ser) + 16 tRNA(Thr) + tRNA(Trp) + 9 tRNA(Tyr) + 26 tRNA(Val) + YIL043C_peptide  (cytoplasm)

18545. r_YIL048W_peptide_translation
   4610 H2O + 2305 ATP + 2305 GTP + 65 Ala-tRNA(Ala) + 49 Arg-tRNA(Arg) + 60 Asn-tRNA(Asn) + 73 Asp-tRNA(Asp) + 17 Cys-tRNA(Cys) + 41 Gln-tRNA(Gln) + 60 Glu-tRNA(Glu) + 47 Gly-tRNA(Gly) + 29 His-tRNA(His) + 79 Ile-tRNA(Ile) + 129 Leu-tRNA(Leu) + 68 Lys-tRNA(Lys) + 26 Met-tRNA(Met) + 52 Phe-tRNA(Phe) + 37 Pro-tRNA(Pro) + 104 Ser-tRNA(Ser) + 79 Thr-tRNA(Thr) + 12 Trp-tRNA(Trp) + 44 Tyr-tRNA(Tyr) + 81 Val-tRNA(Val) -> 4610 H+ + 4610 phosphate + 2305 ADP + 2305 GDP + 65 tRNA(Ala) + 49 tRNA(Arg) + 60 tRNA(Asn) + 73 tRNA(Asp) + 17 tRNA(Cys) + 41 tRNA(Gln) + 60 tRNA(Glu) + 47 tRNA(Gly) + 29 tRNA(His) + 79 tRNA(Ile) + 129 tRNA(Leu) + 68 tRNA(Lys) + 26 tRNA(Met) + 52 tRNA(Phe) + 37 tRNA(Pro) + 104 tRNA(Ser) + 79 tRNA(Thr) + 12 tRNA(Trp) + 44 tRNA(Tyr) + 81 tRNA(Val) + YIL048W_peptide  (cytoplasm)

18546. r_YIL053W_peptide_translation
   1006 H2O + 503 ATP + 503 GTP + 26 Ala-tRNA(Ala) + 6 Arg-tRNA(Arg) + 9 Asn-tRNA(Asn) + 21 Asp-tRNA(Asp) + 3 Cys-tRNA(Cys) + 3 Gln-tRNA(Gln) + 19 Glu-tRNA(Glu) + 17 Gly-tRNA(Gly) + 6 His-tRNA(His) + 21 Ile-tRNA(Ile) + 17 Leu-tRNA(Leu) + 26 Lys-tRNA(Lys) + 3 Met-tRNA(Met) + 13 Phe-tRNA(Phe) + 15 Pro-tRNA(Pro) + 8 Ser-tRNA(Ser) + 10 Thr-tRNA(Thr) + 5 Trp-tRNA(Trp) + 9 Tyr-tRNA(Tyr) + 14 Val-tRNA(Val) -> 1006 H+ + 1006 phosphate + 503 ADP + 503 GDP + 26 tRNA(Ala) + 6 tRNA(Arg) + 9 tRNA(Asn) + 21 tRNA(Asp) + 3 tRNA(Cys) + 3 tRNA(Gln) + 19 tRNA(Glu) + 17 tRNA(Gly) + 6 tRNA(His) + 21 tRNA(Ile) + 17 tRNA(Leu) + 26 tRNA(Lys) + 3 tRNA(Met) + 13 tRNA(Phe) + 15 tRNA(Pro) + 8 tRNA(Ser) + 10 tRNA(Thr) + 5 tRNA(Trp) + 9 tRNA(Tyr) + 14 tRNA(Val) + YIL053W_peptide  (cytoplasm)

18547. r_YIL066C_peptide_translation
   3482 H2O + 1741 ATP + 1741 GTP + 70 Ala-tRNA(Ala) + 39 Arg-tRNA(Arg) + 41 Asn-tRNA(Asn) + 49 Asp-tRNA(Asp) + 13 Cys-tRNA(Cys) + 34 Gln-tRNA(Gln) + 58 Glu-tRNA(Glu) + 48 Gly-tRNA(Gly) + 19 His-tRNA(His) + 58 Ile-tRNA(Ile) + 67 Leu-tRNA(Leu) + 51 Lys-tRNA(Lys) + 27 Met-tRNA(Met) + 31 Phe-tRNA(Phe) + 41 Pro-tRNA(Pro) + 66 Ser-tRNA(Ser) + 61 Thr-tRNA(Thr) + 12 Trp-tRNA(Trp) + 37 Tyr-tRNA(Tyr) + 48 Val-tRNA(Val) -> 3482 H+ + 3482 phosphate + 1741 ADP + 1741 GDP + 70 tRNA(Ala) + 39 tRNA(Arg) + 41 tRNA(Asn) + 49 tRNA(Asp) + 13 tRNA(Cys) + 34 tRNA(Gln) + 58 tRNA(Glu) + 48 tRNA(Gly) + 19 tRNA(His) + 58 tRNA(Ile) + 67 tRNA(Leu) + 51 tRNA(Lys) + 27 tRNA(Met) + 31 tRNA(Phe) + 41 tRNA(Pro) + 66 tRNA(Ser) + 61 tRNA(Thr) + 12 tRNA(Trp) + 37 tRNA(Tyr) + 48 tRNA(Val) + YIL066C_peptide  (cytoplasm)

18548. r_YIL074C_peptide_translation
   1882 H2O + 941 ATP + 941 GTP + 38 Ala-tRNA(Ala) + 16 Arg-tRNA(Arg) + 27 Asn-tRNA(Asn) + 22 Asp-tRNA(Asp) + 4 Cys-tRNA(Cys) + 18 Gln-tRNA(Gln) + 28 Glu-tRNA(Glu) + 30 Gly-tRNA(Gly) + 12 His-tRNA(His) + 39 Ile-tRNA(Ile) + 43 Leu-tRNA(Leu) + 27 Lys-tRNA(Lys) + 10 Met-tRNA(Met) + 14 Phe-tRNA(Phe) + 17 Pro-tRNA(Pro) + 47 Ser-tRNA(Ser) + 26 Thr-tRNA(Thr) + 3 Trp-tRNA(Trp) + 14 Tyr-tRNA(Tyr) + 35 Val-tRNA(Val) -> 1882 H+ + 1882 phosphate + 941 ADP + 941 GDP + 38 tRNA(Ala) + 16 tRNA(Arg) + 27 tRNA(Asn) + 22 tRNA(Asp) + 4 tRNA(Cys) + 18 tRNA(Gln) + 28 tRNA(Glu) + 30 tRNA(Gly) + 12 tRNA(His) + 39 tRNA(Ile) + 43 tRNA(Leu) + 27 tRNA(Lys) + 10 tRNA(Met) + 14 tRNA(Phe) + 17 tRNA(Pro) + 47 tRNA(Ser) + 26 tRNA(Thr) + 3 tRNA(Trp) + 14 tRNA(Tyr) + 35 tRNA(Val) + YIL074C_peptide  (cytoplasm)

18549. r_YIL078W_peptide_translation
   2942 H2O + 1471 ATP + 1471 GTP + 39 Ala-tRNA(Ala) + 39 Arg-tRNA(Arg) + 32 Asn-tRNA(Asn) + 44 Asp-tRNA(Asp) + 12 Cys-tRNA(Cys) + 27 Gln-tRNA(Gln) + 64 Glu-tRNA(Glu) + 47 Gly-tRNA(Gly) + 19 His-tRNA(His) + 35 Ile-tRNA(Ile) + 62 Leu-tRNA(Leu) + 65 Lys-tRNA(Lys) + 23 Met-tRNA(Met) + 39 Phe-tRNA(Phe) + 28 Pro-tRNA(Pro) + 47 Ser-tRNA(Ser) + 30 Thr-tRNA(Thr) + 13 Trp-tRNA(Trp) + 24 Tyr-tRNA(Tyr) + 46 Val-tRNA(Val) -> 2942 H+ + 2942 phosphate + 1471 ADP + 1471 GDP + 39 tRNA(Ala) + 39 tRNA(Arg) + 32 tRNA(Asn) + 44 tRNA(Asp) + 12 tRNA(Cys) + 27 tRNA(Gln) + 64 tRNA(Glu) + 47 tRNA(Gly) + 19 tRNA(His) + 35 tRNA(Ile) + 62 tRNA(Leu) + 65 tRNA(Lys) + 23 tRNA(Met) + 39 tRNA(Phe) + 28 tRNA(Pro) + 47 tRNA(Ser) + 30 tRNA(Thr) + 13 tRNA(Trp) + 24 tRNA(Tyr) + 46 tRNA(Val) + YIL078W_peptide  (cytoplasm)

18550. r_YIL083C_peptide_translation
   1466 H2O + 733 ATP + 733 GTP + 20 Ala-tRNA(Ala) + 16 Arg-tRNA(Arg) + 22 Asn-tRNA(Asn) + 18 Asp-tRNA(Asp) + 2 Cys-tRNA(Cys) + 12 Gln-tRNA(Gln) + 26 Glu-tRNA(Glu) + 14 Gly-tRNA(Gly) + 10 His-tRNA(His) + 24 Ile-tRNA(Ile) + 39 Leu-tRNA(Leu) + 30 Lys-tRNA(Lys) + 7 Met-tRNA(Met) + 18 Phe-tRNA(Phe) + 18 Pro-tRNA(Pro) + 25 Ser-tRNA(Ser) + 26 Thr-tRNA(Thr) + 4 Trp-tRNA(Trp) + 14 Tyr-tRNA(Tyr) + 21 Val-tRNA(Val) -> 1466 H+ + 1466 phosphate + 733 ADP + 733 GDP + 20 tRNA(Ala) + 16 tRNA(Arg) + 22 tRNA(Asn) + 18 tRNA(Asp) + 2 tRNA(Cys) + 12 tRNA(Gln) + 26 tRNA(Glu) + 14 tRNA(Gly) + 10 tRNA(His) + 24 tRNA(Ile) + 39 tRNA(Leu) + 30 tRNA(Lys) + 7 tRNA(Met) + 18 tRNA(Phe) + 18 tRNA(Pro) + 25 tRNA(Ser) + 26 tRNA(Thr) + 4 tRNA(Trp) + 14 tRNA(Tyr) + 21 tRNA(Val) + YIL083C_peptide  (cytoplasm)

18551. r_YIL094C_peptide_translation
   1490 H2O + 745 ATP + 745 GTP + 35 Ala-tRNA(Ala) + 20 Arg-tRNA(Arg) + 14 Asn-tRNA(Asn) + 20 Asp-tRNA(Asp) + 5 Cys-tRNA(Cys) + 15 Gln-tRNA(Gln) + 23 Glu-tRNA(Glu) + 32 Gly-tRNA(Gly) + 4 His-tRNA(His) + 29 Ile-tRNA(Ile) + 32 Leu-tRNA(Leu) + 25 Lys-tRNA(Lys) + 6 Met-tRNA(Met) + 11 Phe-tRNA(Phe) + 15 Pro-tRNA(Pro) + 24 Ser-tRNA(Ser) + 22 Thr-tRNA(Thr) + 10 Tyr-tRNA(Tyr) + 30 Val-tRNA(Val) -> 1490 H+ + 1490 phosphate + 745 ADP + 745 GDP + 35 tRNA(Ala) + 20 tRNA(Arg) + 14 tRNA(Asn) + 20 tRNA(Asp) + 5 tRNA(Cys) + 15 tRNA(Gln) + 23 tRNA(Glu) + 32 tRNA(Gly) + 4 tRNA(His) + 29 tRNA(Ile) + 32 tRNA(Leu) + 25 tRNA(Lys) + 6 tRNA(Met) + 11 tRNA(Phe) + 15 tRNA(Pro) + 24 tRNA(Ser) + 22 tRNA(Thr) + 10 tRNA(Tyr) + 30 tRNA(Val) + YIL094C_peptide  (cytoplasm)

18552. r_YIL099W_peptide_translation
   2202 H2O + 1101 ATP + 1101 GTP + 37 Ala-tRNA(Ala) + 17 Arg-tRNA(Arg) + 35 Asn-tRNA(Asn) + 37 Asp-tRNA(Asp) + 2 Cys-tRNA(Cys) + 26 Gln-tRNA(Gln) + 22 Glu-tRNA(Glu) + 40 Gly-tRNA(Gly) + 14 His-tRNA(His) + 37 Ile-tRNA(Ile) + 53 Leu-tRNA(Leu) + 18 Lys-tRNA(Lys) + 11 Met-tRNA(Met) + 31 Phe-tRNA(Phe) + 22 Pro-tRNA(Pro) + 48 Ser-tRNA(Ser) + 32 Thr-tRNA(Thr) + 13 Trp-tRNA(Trp) + 24 Tyr-tRNA(Tyr) + 31 Val-tRNA(Val) -> 2202 H+ + 2202 phosphate + 1101 ADP + 1101 GDP + 37 tRNA(Ala) + 17 tRNA(Arg) + 35 tRNA(Asn) + 37 tRNA(Asp) + 2 tRNA(Cys) + 26 tRNA(Gln) + 22 tRNA(Glu) + 40 tRNA(Gly) + 14 tRNA(His) + 37 tRNA(Ile) + 53 tRNA(Leu) + 18 tRNA(Lys) + 11 tRNA(Met) + 31 tRNA(Phe) + 22 tRNA(Pro) + 48 tRNA(Ser) + 32 tRNA(Thr) + 13 tRNA(Trp) + 24 tRNA(Tyr) + 31 tRNA(Val) + YIL099W_peptide  (cytoplasm)

18553. r_YIL107C_peptide_translation
   3314 H2O + 1657 ATP + 1657 GTP + 41 Ala-tRNA(Ala) + 49 Arg-tRNA(Arg) + 66 Asn-tRNA(Asn) + 60 Asp-tRNA(Asp) + 4 Cys-tRNA(Cys) + 24 Gln-tRNA(Gln) + 44 Glu-tRNA(Glu) + 40 Gly-tRNA(Gly) + 17 His-tRNA(His) + 48 Ile-tRNA(Ile) + 72 Leu-tRNA(Leu) + 62 Lys-tRNA(Lys) + 17 Met-tRNA(Met) + 30 Phe-tRNA(Phe) + 51 Pro-tRNA(Pro) + 81 Ser-tRNA(Ser) + 47 Thr-tRNA(Thr) + 6 Trp-tRNA(Trp) + 29 Tyr-tRNA(Tyr) + 40 Val-tRNA(Val) -> 3314 H+ + 3314 phosphate + 1657 ADP + 1657 GDP + 41 tRNA(Ala) + 49 tRNA(Arg) + 66 tRNA(Asn) + 60 tRNA(Asp) + 4 tRNA(Cys) + 24 tRNA(Gln) + 44 tRNA(Glu) + 40 tRNA(Gly) + 17 tRNA(His) + 48 tRNA(Ile) + 72 tRNA(Leu) + 62 tRNA(Lys) + 17 tRNA(Met) + 30 tRNA(Phe) + 51 tRNA(Pro) + 81 tRNA(Ser) + 47 tRNA(Thr) + 6 tRNA(Trp) + 29 tRNA(Tyr) + 40 tRNA(Val) + YIL107C_peptide  (cytoplasm)

18554. r_YIL111W_peptide_translation
   610 H2O + 305 ATP + 305 GTP + 9 Ala-tRNA(Ala) + 9 Arg-tRNA(Arg) + 9 Asn-tRNA(Asn) + 4 Asp-tRNA(Asp) + 6 Gln-tRNA(Gln) + 11 Glu-tRNA(Glu) + 13 Gly-tRNA(Gly) + His-tRNA(His) + 5 Ile-tRNA(Ile) + 18 Leu-tRNA(Leu) + 14 Lys-tRNA(Lys) + 4 Met-tRNA(Met) + 5 Phe-tRNA(Phe) + 8 Pro-tRNA(Pro) + 8 Ser-tRNA(Ser) + 12 Thr-tRNA(Thr) + 6 Trp-tRNA(Trp) + 4 Tyr-tRNA(Tyr) + 6 Val-tRNA(Val) -> 610 H+ + 610 phosphate + 305 ADP + 305 GDP + 9 tRNA(Ala) + 9 tRNA(Arg) + 9 tRNA(Asn) + 4 tRNA(Asp) + 6 tRNA(Gln) + 11 tRNA(Glu) + 13 tRNA(Gly) + tRNA(His) + 5 tRNA(Ile) + 18 tRNA(Leu) + 14 tRNA(Lys) + 4 tRNA(Met) + 5 tRNA(Phe) + 8 tRNA(Pro) + 8 tRNA(Ser) + 12 tRNA(Thr) + 6 tRNA(Trp) + 4 tRNA(Tyr) + 6 tRNA(Val) + YIL111W_peptide  (cytoplasm)

18555. r_YIL116W_peptide_translation
   1546 H2O + 773 ATP + 773 GTP + 28 Ala-tRNA(Ala) + 14 Arg-tRNA(Arg) + 24 Asn-tRNA(Asn) + 22 Asp-tRNA(Asp) + 9 Cys-tRNA(Cys) + 9 Gln-tRNA(Gln) + 23 Glu-tRNA(Glu) + 23 Gly-tRNA(Gly) + 5 His-tRNA(His) + 22 Ile-tRNA(Ile) + 46 Leu-tRNA(Leu) + 28 Lys-tRNA(Lys) + 10 Met-tRNA(Met) + 10 Phe-tRNA(Phe) + 17 Pro-tRNA(Pro) + 22 Ser-tRNA(Ser) + 27 Thr-tRNA(Thr) + Trp-tRNA(Trp) + 18 Tyr-tRNA(Tyr) + 28 Val-tRNA(Val) -> 1546 H+ + 1546 phosphate + 773 ADP + 773 GDP + 28 tRNA(Ala) + 14 tRNA(Arg) + 24 tRNA(Asn) + 22 tRNA(Asp) + 9 tRNA(Cys) + 9 tRNA(Gln) + 23 tRNA(Glu) + 23 tRNA(Gly) + 5 tRNA(His) + 22 tRNA(Ile) + 46 tRNA(Leu) + 28 tRNA(Lys) + 10 tRNA(Met) + 10 tRNA(Phe) + 17 tRNA(Pro) + 22 tRNA(Ser) + 27 tRNA(Thr) + tRNA(Trp) + 18 tRNA(Tyr) + 28 tRNA(Val) + YIL116W_peptide  (cytoplasm)

18556. r_YIL124W_peptide_translation
   1194 H2O + 597 ATP + 597 GTP + 29 Ala-tRNA(Ala) + 12 Arg-tRNA(Arg) + 16 Asn-tRNA(Asn) + 16 Asp-tRNA(Asp) + 4 Cys-tRNA(Cys) + 9 Gln-tRNA(Gln) + 14 Glu-tRNA(Glu) + 20 Gly-tRNA(Gly) + 3 His-tRNA(His) + 18 Ile-tRNA(Ile) + 25 Leu-tRNA(Leu) + 27 Lys-tRNA(Lys) + 9 Met-tRNA(Met) + 17 Phe-tRNA(Phe) + 15 Pro-tRNA(Pro) + 19 Ser-tRNA(Ser) + 13 Thr-tRNA(Thr) + Trp-tRNA(Trp) + 11 Tyr-tRNA(Tyr) + 20 Val-tRNA(Val) -> 1194 H+ + 1194 phosphate + 597 ADP + 597 GDP + 29 tRNA(Ala) + 12 tRNA(Arg) + 16 tRNA(Asn) + 16 tRNA(Asp) + 4 tRNA(Cys) + 9 tRNA(Gln) + 14 tRNA(Glu) + 20 tRNA(Gly) + 3 tRNA(His) + 18 tRNA(Ile) + 25 tRNA(Leu) + 27 tRNA(Lys) + 9 tRNA(Met) + 17 tRNA(Phe) + 15 tRNA(Pro) + 19 tRNA(Ser) + 13 tRNA(Thr) + tRNA(Trp) + 11 tRNA(Tyr) + 20 tRNA(Val) + YIL124W_peptide  (cytoplasm)

18557. r_YIL125W_peptide_translation
   4062 H2O + 2031 ATP + 2031 GTP + 63 Ala-tRNA(Ala) + 49 Arg-tRNA(Arg) + 41 Asn-tRNA(Asn) + 53 Asp-tRNA(Asp) + 7 Cys-tRNA(Cys) + 46 Gln-tRNA(Gln) + 71 Glu-tRNA(Glu) + 70 Gly-tRNA(Gly) + 34 His-tRNA(His) + 46 Ile-tRNA(Ile) + 98 Leu-tRNA(Leu) + 70 Lys-tRNA(Lys) + 13 Met-tRNA(Met) + 50 Phe-tRNA(Phe) + 51 Pro-tRNA(Pro) + 80 Ser-tRNA(Ser) + 62 Thr-tRNA(Thr) + 17 Trp-tRNA(Trp) + 34 Tyr-tRNA(Tyr) + 60 Val-tRNA(Val) -> 4062 H+ + 4062 phosphate + 2031 ADP + 2031 GDP + 63 tRNA(Ala) + 49 tRNA(Arg) + 41 tRNA(Asn) + 53 tRNA(Asp) + 7 tRNA(Cys) + 46 tRNA(Gln) + 71 tRNA(Glu) + 70 tRNA(Gly) + 34 tRNA(His) + 46 tRNA(Ile) + 98 tRNA(Leu) + 70 tRNA(Lys) + 13 tRNA(Met) + 50 tRNA(Phe) + 51 tRNA(Pro) + 80 tRNA(Ser) + 62 tRNA(Thr) + 17 tRNA(Trp) + 34 tRNA(Tyr) + 60 tRNA(Val) + YIL125W_peptide  (cytoplasm)

18558. r_YIL134W_peptide_translation
   1250 H2O + 625 ATP + 625 GTP + 20 Ala-tRNA(Ala) + 14 Arg-tRNA(Arg) + 15 Asn-tRNA(Asn) + 7 Asp-tRNA(Asp) + 2 Cys-tRNA(Cys) + 14 Gln-tRNA(Gln) + 10 Glu-tRNA(Glu) + 27 Gly-tRNA(Gly) + 6 His-tRNA(His) + 20 Ile-tRNA(Ile) + 42 Leu-tRNA(Leu) + 21 Lys-tRNA(Lys) + 8 Met-tRNA(Met) + 12 Phe-tRNA(Phe) + 9 Pro-tRNA(Pro) + 25 Ser-tRNA(Ser) + 20 Thr-tRNA(Thr) + 4 Trp-tRNA(Trp) + 13 Tyr-tRNA(Tyr) + 23 Val-tRNA(Val) -> 1250 H+ + 1250 phosphate + 625 ADP + 625 GDP + 20 tRNA(Ala) + 14 tRNA(Arg) + 15 tRNA(Asn) + 7 tRNA(Asp) + 2 tRNA(Cys) + 14 tRNA(Gln) + 10 tRNA(Glu) + 27 tRNA(Gly) + 6 tRNA(His) + 20 tRNA(Ile) + 42 tRNA(Leu) + 21 tRNA(Lys) + 8 tRNA(Met) + 12 tRNA(Phe) + 9 tRNA(Pro) + 25 tRNA(Ser) + 20 tRNA(Thr) + 4 tRNA(Trp) + 13 tRNA(Tyr) + 23 tRNA(Val) + YIL134W_peptide  (cytoplasm)

18559. r_YIL145C_peptide_translation
   1242 H2O + 621 ATP + 621 GTP + 15 Ala-tRNA(Ala) + 17 Arg-tRNA(Arg) + 15 Asn-tRNA(Asn) + 19 Asp-tRNA(Asp) + 4 Cys-tRNA(Cys) + 14 Gln-tRNA(Gln) + 21 Glu-tRNA(Glu) + 13 Gly-tRNA(Gly) + 5 His-tRNA(His) + 22 Ile-tRNA(Ile) + 29 Leu-tRNA(Leu) + 15 Lys-tRNA(Lys) + 8 Met-tRNA(Met) + 15 Phe-tRNA(Phe) + 16 Pro-tRNA(Pro) + 20 Ser-tRNA(Ser) + 19 Thr-tRNA(Thr) + 2 Trp-tRNA(Trp) + 9 Tyr-tRNA(Tyr) + 32 Val-tRNA(Val) -> 1242 H+ + 1242 phosphate + 621 ADP + 621 GDP + 15 tRNA(Ala) + 17 tRNA(Arg) + 15 tRNA(Asn) + 19 tRNA(Asp) + 4 tRNA(Cys) + 14 tRNA(Gln) + 21 tRNA(Glu) + 13 tRNA(Gly) + 5 tRNA(His) + 22 tRNA(Ile) + 29 tRNA(Leu) + 15 tRNA(Lys) + 8 tRNA(Met) + 15 tRNA(Phe) + 16 tRNA(Pro) + 20 tRNA(Ser) + 19 tRNA(Thr) + 2 tRNA(Trp) + 9 tRNA(Tyr) + 32 tRNA(Val) + YIL145C_peptide  (cytoplasm)

18560. r_YIL155C_peptide_translation
   2602 H2O + 1301 ATP + 1301 GTP + 53 Ala-tRNA(Ala) + 30 Arg-tRNA(Arg) + 33 Asn-tRNA(Asn) + 36 Asp-tRNA(Asp) + 8 Cys-tRNA(Cys) + 21 Gln-tRNA(Gln) + 34 Glu-tRNA(Glu) + 40 Gly-tRNA(Gly) + 13 His-tRNA(His) + 32 Ile-tRNA(Ile) + 60 Leu-tRNA(Leu) + 42 Lys-tRNA(Lys) + 19 Met-tRNA(Met) + 29 Phe-tRNA(Phe) + 32 Pro-tRNA(Pro) + 41 Ser-tRNA(Ser) + 46 Thr-tRNA(Thr) + 9 Trp-tRNA(Trp) + 23 Tyr-tRNA(Tyr) + 49 Val-tRNA(Val) -> 2602 H+ + 2602 phosphate + 1301 ADP + 1301 GDP + 53 tRNA(Ala) + 30 tRNA(Arg) + 33 tRNA(Asn) + 36 tRNA(Asp) + 8 tRNA(Cys) + 21 tRNA(Gln) + 34 tRNA(Glu) + 40 tRNA(Gly) + 13 tRNA(His) + 32 tRNA(Ile) + 60 tRNA(Leu) + 42 tRNA(Lys) + 19 tRNA(Met) + 29 tRNA(Phe) + 32 tRNA(Pro) + 41 tRNA(Ser) + 46 tRNA(Thr) + 9 tRNA(Trp) + 23 tRNA(Tyr) + 49 tRNA(Val) + YIL155C_peptide  (cytoplasm)

18561. r_YIL160C_peptide_translation
   1674 H2O + 837 ATP + 837 GTP + 44 Ala-tRNA(Ala) + 19 Arg-tRNA(Arg) + 28 Asn-tRNA(Asn) + 19 Asp-tRNA(Asp) + 8 Cys-tRNA(Cys) + 16 Gln-tRNA(Gln) + 26 Glu-tRNA(Glu) + 38 Gly-tRNA(Gly) + 4 His-tRNA(His) + 33 Ile-tRNA(Ile) + 37 Leu-tRNA(Leu) + 27 Lys-tRNA(Lys) + 9 Met-tRNA(Met) + 14 Phe-tRNA(Phe) + 19 Pro-tRNA(Pro) + 24 Ser-tRNA(Ser) + 15 Thr-tRNA(Thr) + 9 Tyr-tRNA(Tyr) + 29 Val-tRNA(Val) -> 1674 H+ + 1674 phosphate + 837 ADP + 837 GDP + 44 tRNA(Ala) + 19 tRNA(Arg) + 28 tRNA(Asn) + 19 tRNA(Asp) + 8 tRNA(Cys) + 16 tRNA(Gln) + 26 tRNA(Glu) + 38 tRNA(Gly) + 4 tRNA(His) + 33 tRNA(Ile) + 37 tRNA(Leu) + 27 tRNA(Lys) + 9 tRNA(Met) + 14 tRNA(Phe) + 19 tRNA(Pro) + 24 tRNA(Ser) + 15 tRNA(Thr) + 9 tRNA(Tyr) + 29 tRNA(Val) + YIL160C_peptide  (cytoplasm)

18562. r_YIL162W_peptide_translation
   2134 H2O + 1067 ATP + 1067 GTP + 34 Ala-tRNA(Ala) + 13 Arg-tRNA(Arg) + 44 Asn-tRNA(Asn) + 32 Asp-tRNA(Asp) + 2 Cys-tRNA(Cys) + 19 Gln-tRNA(Gln) + 30 Glu-tRNA(Glu) + 31 Gly-tRNA(Gly) + 4 His-tRNA(His) + 19 Ile-tRNA(Ile) + 39 Leu-tRNA(Leu) + 26 Lys-tRNA(Lys) + 12 Met-tRNA(Met) + 39 Phe-tRNA(Phe) + 26 Pro-tRNA(Pro) + 48 Ser-tRNA(Ser) + 39 Thr-tRNA(Thr) + 16 Trp-tRNA(Trp) + 31 Tyr-tRNA(Tyr) + 29 Val-tRNA(Val) -> 2134 H+ + 2134 phosphate + 1067 ADP + 1067 GDP + 34 tRNA(Ala) + 13 tRNA(Arg) + 44 tRNA(Asn) + 32 tRNA(Asp) + 2 tRNA(Cys) + 19 tRNA(Gln) + 30 tRNA(Glu) + 31 tRNA(Gly) + 4 tRNA(His) + 19 tRNA(Ile) + 39 tRNA(Leu) + 26 tRNA(Lys) + 12 tRNA(Met) + 39 tRNA(Phe) + 26 tRNA(Pro) + 48 tRNA(Ser) + 39 tRNA(Thr) + 16 tRNA(Trp) + 31 tRNA(Tyr) + 29 tRNA(Val) + YIL162W_peptide  (cytoplasm)

18563. r_YIL172C_peptide_translation
   2362 H2O + 1181 ATP + 1181 GTP + 29 Ala-tRNA(Ala) + 30 Arg-tRNA(Arg) + 36 Asn-tRNA(Asn) + 42 Asp-tRNA(Asp) + 5 Cys-tRNA(Cys) + 11 Gln-tRNA(Gln) + 50 Glu-tRNA(Glu) + 33 Gly-tRNA(Gly) + 14 His-tRNA(His) + 34 Ile-tRNA(Ile) + 38 Leu-tRNA(Leu) + 44 Lys-tRNA(Lys) + 11 Met-tRNA(Met) + 36 Phe-tRNA(Phe) + 30 Pro-tRNA(Pro) + 50 Ser-tRNA(Ser) + 29 Thr-tRNA(Thr) + 20 Trp-tRNA(Trp) + 27 Tyr-tRNA(Tyr) + 21 Val-tRNA(Val) -> 2362 H+ + 2362 phosphate + 1181 ADP + 1181 GDP + 29 tRNA(Ala) + 30 tRNA(Arg) + 36 tRNA(Asn) + 42 tRNA(Asp) + 5 tRNA(Cys) + 11 tRNA(Gln) + 50 tRNA(Glu) + 33 tRNA(Gly) + 14 tRNA(His) + 34 tRNA(Ile) + 38 tRNA(Leu) + 44 tRNA(Lys) + 11 tRNA(Met) + 36 tRNA(Phe) + 30 tRNA(Pro) + 50 tRNA(Ser) + 29 tRNA(Thr) + 20 tRNA(Trp) + 27 tRNA(Tyr) + 21 tRNA(Val) + YIL172C_peptide  (cytoplasm)

18564. r_YIR027C_peptide_translation
   1846 H2O + 923 ATP + 923 GTP + 29 Ala-tRNA(Ala) + 15 Arg-tRNA(Arg) + 19 Asn-tRNA(Asn) + 21 Asp-tRNA(Asp) + 11 Cys-tRNA(Cys) + 14 Gln-tRNA(Gln) + 30 Glu-tRNA(Glu) + 38 Gly-tRNA(Gly) + 15 His-tRNA(His) + 30 Ile-tRNA(Ile) + 41 Leu-tRNA(Leu) + 23 Lys-tRNA(Lys) + 11 Met-tRNA(Met) + 16 Phe-tRNA(Phe) + 29 Pro-tRNA(Pro) + 33 Ser-tRNA(Ser) + 33 Thr-tRNA(Thr) + 6 Trp-tRNA(Trp) + 10 Tyr-tRNA(Tyr) + 37 Val-tRNA(Val) -> 1846 H+ + 1846 phosphate + 923 ADP + 923 GDP + 29 tRNA(Ala) + 15 tRNA(Arg) + 19 tRNA(Asn) + 21 tRNA(Asp) + 11 tRNA(Cys) + 14 tRNA(Gln) + 30 tRNA(Glu) + 38 tRNA(Gly) + 15 tRNA(His) + 30 tRNA(Ile) + 41 tRNA(Leu) + 23 tRNA(Lys) + 11 tRNA(Met) + 16 tRNA(Phe) + 29 tRNA(Pro) + 33 tRNA(Ser) + 33 tRNA(Thr) + 6 tRNA(Trp) + 10 tRNA(Tyr) + 37 tRNA(Val) + YIR027C_peptide  (cytoplasm)

18565. r_YIR028W_peptide_translation
   2546 H2O + 1273 ATP + 1273 GTP + 54 Ala-tRNA(Ala) + 23 Arg-tRNA(Arg) + 36 Asn-tRNA(Asn) + 23 Asp-tRNA(Asp) + 14 Cys-tRNA(Cys) + 12 Gln-tRNA(Gln) + 22 Glu-tRNA(Glu) + 42 Gly-tRNA(Gly) + 8 His-tRNA(His) + 51 Ile-tRNA(Ile) + 57 Leu-tRNA(Leu) + 25 Lys-tRNA(Lys) + 12 Met-tRNA(Met) + 55 Phe-tRNA(Phe) + 28 Pro-tRNA(Pro) + 44 Ser-tRNA(Ser) + 32 Thr-tRNA(Thr) + 22 Trp-tRNA(Trp) + 29 Tyr-tRNA(Tyr) + 47 Val-tRNA(Val) -> 2546 H+ + 2546 phosphate + 1273 ADP + 1273 GDP + 54 tRNA(Ala) + 23 tRNA(Arg) + 36 tRNA(Asn) + 23 tRNA(Asp) + 14 tRNA(Cys) + 12 tRNA(Gln) + 22 tRNA(Glu) + 42 tRNA(Gly) + 8 tRNA(His) + 51 tRNA(Ile) + 57 tRNA(Leu) + 25 tRNA(Lys) + 12 tRNA(Met) + 55 tRNA(Phe) + 28 tRNA(Pro) + 44 tRNA(Ser) + 32 tRNA(Thr) + 22 tRNA(Trp) + 29 tRNA(Tyr) + 47 tRNA(Val) + YIR028W_peptide  (cytoplasm)

18566. r_YIR029W_peptide_translation
   1378 H2O + 689 ATP + 689 GTP + 19 Ala-tRNA(Ala) + 20 Arg-tRNA(Arg) + 11 Asn-tRNA(Asn) + 21 Asp-tRNA(Asp) + 3 Cys-tRNA(Cys) + 7 Gln-tRNA(Gln) + 29 Glu-tRNA(Glu) + 33 Gly-tRNA(Gly) + 13 His-tRNA(His) + 28 Ile-tRNA(Ile) + 18 Leu-tRNA(Leu) + 22 Lys-tRNA(Lys) + 6 Met-tRNA(Met) + 18 Phe-tRNA(Phe) + 13 Pro-tRNA(Pro) + 23 Ser-tRNA(Ser) + 15 Thr-tRNA(Thr) + 9 Trp-tRNA(Trp) + 9 Tyr-tRNA(Tyr) + 27 Val-tRNA(Val) -> 1378 H+ + 1378 phosphate + 689 ADP + 689 GDP + 19 tRNA(Ala) + 20 tRNA(Arg) + 11 tRNA(Asn) + 21 tRNA(Asp) + 3 tRNA(Cys) + 7 tRNA(Gln) + 29 tRNA(Glu) + 33 tRNA(Gly) + 13 tRNA(His) + 28 tRNA(Ile) + 18 tRNA(Leu) + 22 tRNA(Lys) + 6 tRNA(Met) + 18 tRNA(Phe) + 13 tRNA(Pro) + 23 tRNA(Ser) + 15 tRNA(Thr) + 9 tRNA(Trp) + 9 tRNA(Tyr) + 27 tRNA(Val) + YIR029W_peptide  (cytoplasm)